# Microbial metabolism in diverse environments - Chryseobacterium sp. JV274 (part 2 of 2)
KEGG pathway chrj01120
Organism: Chryseobacterium sp. JV274 (Prokaryotes > Bacteria > Bacteroidota > Chryseobacterium)
The steps and any description are KEGG's general ones. This genome's genes are matched to them by orthology.

Further reactions:
- D-Fructose 6-phosphate <=> D-Fructose 1,6-bisphosphate. ATP + D-Fructose 6-phosphate <=> ADP + D-Fructose 1,6-bisphosphate (R00756, EC 2.7.1.11). Catalysed by 6-phosphofructokinase 1: pfkA (CHRYMOREF3P_2159); 6-phosphofructokinase 2: pfkB (CHRYMOREF3P_0122).
- Oxaloacetate <=> Phosphoenolpyruvate. ATP + Oxaloacetate <=> ADP + Phosphoenolpyruvate + CO2 (R00341, EC 4.1.1.49). Catalysed by phosphoenolpyruvate carboxykinase (ATP): pckA (CHRYMOREF3P_0182), pck (CHRYMOREF3P_3264).
- (S)-Malate <=> Pyruvate + CO2. (S)-Malate + NADP+ <=> Pyruvate + CO2 + NADPH + H+ (R00216, EC 1.1.1.40). Catalysed by malate dehydrogenase (oxaloacetate-decarboxylating)(NADP+): maeB (CHRYMOREF3P_3559).
- Nitrite <=> Nitric oxide. Nitric oxide + H2O + Ferricytochrome c <=> Nitrite + Ferrocytochrome c + H+ (R00783, EC 1.7.2.1). Catalysed by nitrite reductase (NO-forming): CHRYMOREF3P_4188, nirK (CHRYMOREF3P_4783).
- Nitrite <=> Nitric oxide. Nitric oxide + H2O + Oxidized azurin <=> Nitrite + Reduced azurin + H+ (R00785, EC 1.7.2.1). Catalysed by nitrite reductase (NO-forming): CHRYMOREF3P_4188, nirK.
- Thiosulfate <=> Tetrathionate. 2 Thiosulfate + Decylubiquinone <=> Tetrathionate + Decylubiquinol (R07177, EC 1.8.5.2). Catalysed by thiosulfate dehydrogenase (quinone): CHRYMOREF3P_1482.
- Nitric oxide <=> Nitrous oxide. 2 Nitric oxide + 2 Ferrocytochrome c + 2 H+ <=> Nitrous oxide + 2 Ferricytochrome c + H2O (R00294, EC 1.7.2.5). Catalysed by nitric oxide reductase subunit B: norB (CHRYMOREF3P_4195), CHRYMOREF3P_4778.
- Acetaldehyde <=> Acetate. Acetaldehyde + NAD+ + H2O <=> Acetate + NADH + H+ (R00710, EC 1.2.1.3). Catalysed by aldehyde dehydrogenase (NAD+): aldH (CHRYMOREF3P_0745), mdlD (CHRYMOREF3P_1489), ald (CHRYMOREF3P_4856).
- Acetaldehyde <=> Acetate. Acetaldehyde + NADP+ + H2O <=> Acetate + NADPH + H+ (R00711, EC 1.2.1.-). Catalysed by aldehyde dehydrogenase: aldB (CHRYMOREF3P_1714).
- Glycolate <=> Glyoxylate. Glycolate + NAD+ <=> Glyoxylate + NADH + H+ (R00717, EC 1.1.1.26). Catalysed by glyoxylate reductase: gyaR.
- Succinate <=> Succinyl-CoA. Succinyl-CoA + Acetate <=> Acetyl-CoA + Succinate (R10343, EC 2.8.3.18). Catalysed by succinyl-CoA:acetate CoA-transferase: cat (CHRYMOREF3P_3871).
- Fumarate + Acetoacetate <=> 4-Fumarylacetoacetate. Acetoacetate + Fumarate <=> 4-Fumarylacetoacetate + H2O (R01364, EC 3.7.1.2). Catalysed by fumarylacetoacetase: CHRYMOREF3P_3865.
- (S)-Malate <=> Glyoxylate. (S)-Malate + CoA <=> Acetyl-CoA + H2O + Glyoxylate (R00472, EC 2.3.3.9). Catalysed by malate synthase: aceB (CHRYMOREF3P_2029).
- Pyruvate <=> Phosphoenolpyruvate. ATP + Pyruvate <=> ADP + Phosphoenolpyruvate (R00200, EC 2.7.1.40). Catalysed by pyruvate kinase: pyk (CHRYMOREF3P_2351).
- Pyruvate <=> Acetyl-CoA. Pyruvate + CoA + NAD+ <=> Acetyl-CoA + CO2 + NADH + H+ (R00209, EC 1.2.1.104). Catalysed by pyruvate dehydrogenase E1 component subunit alpha: pdhA (CHRYMOREF3P_0043); pyruvate dehydrogenase E1 component subunit beta: CHRYMOREF3P_1990; dihydrolipoyl dehydrogenase: CHRYMOREF3P_0806, lpdA (CHRYMOREF3P_1307); pyruvate dehydrogenase E2 component (dihydrolipoyllysine-residue acetyltransferase): CHRYMOREF3P_0044.
- Succinate semialdehyde <=> Succinate. Succinate semialdehyde + NAD+ + H2O <=> Succinate + NADH + H+ (R00713, EC 1.2.1.16). Catalysed by succinate-semialdehyde dehydrogenase / glutarate-semialdehyde dehydrogenase: gabD.
- Succinate semialdehyde <=> Succinate. Succinate semialdehyde + NADP+ + H2O <=> Succinate + NADPH + H+ (R00714, EC 1.2.1.16, 1.2.1.79). Catalysed by succinate-semialdehyde dehydrogenase / glutarate-semialdehyde dehydrogenase: gabD.
- (S)-3-Hydroxybutanoyl-CoA <=> Acetoacetyl-CoA. (S)-3-Hydroxybutanoyl-CoA + NADP+ <=> Acetoacetyl-CoA + NADPH + H+ (R01976, EC 1.1.1.157). Catalysed by 3-hydroxybutyryl-CoA dehydrogenase: hbd, CHRYMOREF3P_3505.
- 2-Oxoglutarate <=> Succinyl-CoA. 2-Oxoglutarate + CoA + NAD+ <=> Succinyl-CoA + CO2 + NADH + H+ (R08549, EC 1.2.1.105). Catalysed by 2-oxoglutarate dehydrogenase E1 component: sucA (CHRYMOREF3P_0752); dihydrolipoyl dehydrogenase: CHRYMOREF3P_0806, lpdA; 2-oxoglutarate dehydrogenase E2 component (dihydrolipoamide succinyltransferase): bfmBB (CHRYMOREF3P_0734), sucB (CHRYMOREF3P_0751).
- L-Glutamate <=> L-Glutamyl-tRNA(Glu). tRNA(Glu) + L-Glutamate + ATP <=> L-Glutamyl-tRNA(Glu) + Diphosphate + AMP (R05578, EC 6.1.1.17, 6.1.1.24). Catalysed by glutamyl-tRNA synthetase: gltX (CHRYMOREF3P_2453).
- L-Glutamyl-tRNA(Glu) <=> (S)-4-Amino-5-oxopentanoate. L-Glutamyl-tRNA(Glu) + NADPH + H+ <=> (S)-4-Amino-5-oxopentanoate + tRNA(Glu) + NADP+ (R04109, EC 1.2.1.70). Catalysed by glutamyl-tRNA reductase: hemA (CHRYMOREF3P_3064).
- (S)-4-Amino-5-oxopentanoate <=> 5-Aminolevulinate. 5-Aminolevulinate <=> (S)-4-Amino-5-oxopentanoate (R02272, EC 5.4.3.8). Catalysed by glutamate-1-semialdehyde 2,1-aminomutase: hemL (CHRYMOREF3P_1732).
- 5-Aminolevulinate <=> Porphobilinogen. 2 5-Aminolevulinate <=> Porphobilinogen + 2 H2O (R00036, EC 4.2.1.24). Catalysed by porphobilinogen synthase: hemB (CHRYMOREF3P_1854).
- Porphobilinogen <=> Hydroxymethylbilane. 4 Porphobilinogen + H2O <=> Hydroxymethylbilane + 4 Ammonia (R00084, EC 2.5.1.61). Catalysed by hydroxymethylbilane synthase: CHRYMOREF3P_3063.
- Hydroxymethylbilane <=> Uroporphyrinogen III. Hydroxymethylbilane <=> Uroporphyrinogen III + H2O (R03165, EC 4.2.1.75). Catalysed by uroporphyrinogen-III synthase: CHRYMOREF3P_3062, CHRYMOREF3P_3139.
- Uroporphyrinogen III <=> Precorrin 2. 2 S-Adenosyl-L-methionine + Uroporphyrinogen III <=> 2 S-Adenosyl-L-homocysteine + Precorrin 2 (R03194, EC 2.1.1.107). Catalysed by uroporphyrin-III C-methyltransferase / precorrin-2 dehydrogenase / sirohydrochlorin ferrochelatase: CHRYMOREF3P_0532.
- Precorrin 2 <=> Sirohydrochlorin. Precorrin 2 + NAD+ <=> Sirohydrochlorin + NADH + H+ (R03947, EC 1.3.1.76). Catalysed by uroporphyrin-III C-methyltransferase / precorrin-2 dehydrogenase / sirohydrochlorin ferrochelatase: CHRYMOREF3P_0532.
- Isocitrate <=> Glyoxylate. Isocitrate <=> Succinate + Glyoxylate (R00479, EC 4.1.3.1). Catalysed by isocitrate/methylisocitrate lyase: aceA.
- 3-Phospho-D-glycerate <=> 3-Phosphonooxypyruvate. 3-Phospho-D-glycerate + NAD+ <=> 3-Phosphonooxypyruvate + NADH + H+ (R01513, EC 1.1.1.95). Catalysed by D-3-phosphoglycerate dehydrogenase / 2-oxoglutarate reductase: CHRYMOREF3P_2598, CHRYMOREF3P_4537, CHRYMOREF3P_4904.
- D-Glyceraldehyde 3-phosphate <=> 3-Phospho-D-glycerate. D-Glyceraldehyde 3-phosphate + NADP+ + H2O <=> 3-Phospho-D-glycerate + NADPH + H+ (R01058, EC 1.2.1.9). Catalysed by glyceraldehyde-3-phosphate dehydrogenase (NADP+): gapN (CHRYMOREF3P_1040).
- D-Ribose 5-phosphate <=> 5-Phospho-alpha-D-ribose 1-diphosphate. ATP + D-Ribose 5-phosphate <=> AMP + 5-Phospho-alpha-D-ribose 1-diphosphate (R01049, EC 2.7.6.1). Catalysed by ribose-phosphate pyrophosphokinase: prs (CHRYMOREF3P_3056).
- L-Serine <=> O-Acetyl-L-serine. L-Serine + Acetyl-CoA <=> O-Acetyl-L-serine + CoA (R00586, EC 2.3.1.30). Catalysed by serine O-acetyltransferase: CHRYMOREF3P_0530, CHRYMOREF3P_3220.
- Hydrogen sulfide + O-Acetyl-L-serine <=> Acetate + L-Cysteine. O-Acetyl-L-serine + Hydrogen sulfide <=> L-Cysteine + Acetate (R00897, EC 2.5.1.47). Catalysed by cysteine synthase: cysK (CHRYMOREF3P_0531).
- L-Serine <=> 5,10-Methylenetetrahydromethanopterin. L-Serine + 5,6,7,8-Tetrahydromethanopterin <=> 5,10-Methylenetetrahydromethanopterin + Glycine + H2O (R09099, EC 2.1.2.1). Catalysed by glycine hydroxymethyltransferase: glyA.
- 2-Phospho-D-glycerate <=> 3-Phospho-D-glycerate (R01518, EC 5.4.2.11, 5.4.2.12). Catalysed by 2,3-bisphosphoglycerate-dependent phosphoglycerate mutase: gpmA (CHRYMOREF3P_0435); 2,3-bisphosphoglycerate-independent phosphoglycerate mutase: gpmI (CHRYMOREF3P_0014).
- alpha-D-Glucose 6-phosphate <=> beta-D-Fructose 6-phosphate (R02740, EC 5.3.1.9). Catalysed by glucose-6-phosphate isomerase: pgi.
- Homogentisate <=> 4-Maleylacetoacetate. Homogentisate + Oxygen <=> 4-Maleylacetoacetate (R02519, EC 1.13.11.5). Catalysed by homogentisate 1,2-dioxygenase: CHRYMOREF3P_3872.
- L-Aspartate 4-semialdehyde <=> (2S,4S)-4-Hydroxy-2,3,4,5-tetrahydrodipicolinate. L-Aspartate 4-semialdehyde + Pyruvate <=> (2S,4S)-4-Hydroxy-2,3,4,5-tetrahydrodipicolinate + H2O (R10147, EC 4.3.3.7). Catalysed by 4-hydroxy-tetrahydrodipicolinate synthase: CHRYMOREF3P_0424, dapA (CHRYMOREF3P_3739).
- 3-Hydroxypimeloyl-CoA <=> 3-Oxopimeloyl-CoA. 3-Hydroxypimeloyl-CoA + NAD+ <=> 3-Oxopimeloyl-CoA + NADH + H+ (R05305, EC 1.1.1.35). Catalysed by 3-hydroxyacyl-CoA dehydrogenase: fadN.
- 3-Oxopimeloyl-CoA <=> Glutaryl-CoA. 3-Oxopimeloyl-CoA + CoA <=> Glutaryl-CoA + Acetyl-CoA (R05586, EC 2.3.1.16). Catalysed by acetyl-CoA acyltransferase: fadA.
- Urea <=> HCO3- + Ammonia. Urea + 2 H2O <=> HCO3- + 2 Ammonia (R13420, EC 3.5.1.5). Catalysed by urease subunit alpha: ureC (CHRYMOREF3P_1461); urease subunit beta: ureB (CHRYMOREF3P_1462); urease subunit gamma: ureA (CHRYMOREF3P_1463).
- Ammonia <=> L-Glutamine. ATP + L-Glutamate + Ammonia <=> ADP + Orthophosphate + L-Glutamine (R00253, EC 6.3.1.2). Catalysed by glutamine synthetase: glnA (CHRYMOREF3P_3072).
- 3'-Phosphoadenylyl sulfate <=> Adenylyl sulfate. 3'-Phosphoadenylyl sulfate + H2O <=> Adenylyl sulfate + Orthophosphate (R00508, EC 3.1.3.7). Catalysed by bifunctional oligoribonuclease and PAP phosphatase NrnA: CHRYMOREF3P_2429.
- O-Succinyl-L-homoserine + Hydrogen sulfide <=> L-Homocysteine + Succinate (R01288, EC 2.5.1.-). Catalysed by O-succinylhomoserine sulfhydrylase: metZ (CHRYMOREF3P_3428).
- Thiosulfate <=> Sulfite. Thiosulfate + Cyanide ion <=> Sulfite + Thiocyanate (R01931, EC 2.8.1.1). Catalysed by thiosulfate/3-mercaptopyruvate sulfurtransferase: CHRYMOREF3P_2975; thiosulfate sulfurtransferase: CHRYMOREF3P_2722, CHRYMOREF3P_4112.
- UDP-glucose <=> UDP-glucuronate. UDP-glucose + H2O + 2 NAD+ <=> UDP-glucuronate + 2 NADH + 2 H+ (R00286, EC 1.1.1.22). Catalysed by UDPglucose 6-dehydrogenase: tuaD (CHRYMOREF3P_3250).
- Ethanol <=> Acetaldehyde. Ethanol + NADP+ <=> Acetaldehyde + NADPH + H+ (R00746, EC 1.1.1.2). Catalysed by alcohol dehydrogenase (NADP+): yahK (CHRYMOREF3P_2285).
- Ethanol <=> Acetaldehyde. Ethanol + NAD+ <=> Acetaldehyde + NADH + H+ (R00754, EC 1.1.1.1). Catalysed by alcohol dehydrogenase, propanol-preferring: adhA (CHRYMOREF3P_1713).
- D-Fructose 1-phosphate <=> Glycerone phosphate. D-Fructose 1-phosphate <=> Glycerone phosphate + D-Glyceraldehyde (R02568, EC 4.1.2.13). Catalysed by fructose-bisphosphate aldolase, class II: fbaA.
- beta-D-Glucose <=> D-Glucono-1,5-lactone. beta-D-Glucose + NAD+ <=> D-Glucono-1,5-lactone + NADH + H+ (R01520, EC 1.1.1.47). Catalysed by glucose 1-dehydrogenase: gdhII (CHRYMOREF3P_3733).
- D-Glucono-1,5-lactone <=> D-Gluconic acid. D-Glucono-1,5-lactone + H2O <=> D-Gluconic acid (R01519, EC 3.1.1.17). Catalysed by gluconolactonase: CHRYMOREF3P_4418.
- beta-D-Glucose <=> D-Glucono-1,5-lactone. beta-D-Glucose + NADP+ <=> D-Glucono-1,5-lactone + NADPH + H+ (R01521, EC 1.1.1.47). Catalysed by glucose 1-dehydrogenase: gdhII.
- beta-D-Glucose <=> beta-D-Glucose 6-phosphate. ATP + beta-D-Glucose <=> ADP + beta-D-Glucose 6-phosphate (R01600, EC 2.7.1.2). Catalysed by glucokinase: CHRYMOREF3P_4290; glucokinase: CHRYMOREF3P_2774.
- alpha-D-Glucose <=> alpha-D-Glucose 6-phosphate. ATP + alpha-D-Glucose <=> ADP + alpha-D-Glucose 6-phosphate (R01786, EC 2.7.1.2). Catalysed by glucokinase: CHRYMOREF3P_4290; glucokinase: CHRYMOREF3P_2774.
- D-Glucose 1-phosphate <=> alpha-D-Glucose 6-phosphate (R00959, EC 5.4.2.2). Catalysed by phosphoglucomutase: pgcA (CHRYMOREF3P_0664).
- Cholesterol <=> Cholest-4-en-3-one. Cholesterol + Oxygen <=> Cholest-4-en-3-one + Hydrogen peroxide (R01459, EC 1.1.3.6). Catalysed by cholesterol oxidase: choA (CHRYMOREF3P_3730).
- D-Glucuronate <=> D-Fructuronate (R01482, EC 5.3.1.12). Catalysed by glucuronate isomerase: uxaC.
- Pyridoxamine <=> Pyridoxal. Pyridoxamine + H2O + Oxygen <=> Pyridoxal + Ammonia + Hydrogen peroxide (R01710, EC 1.4.3.5). Catalysed by pyridoxamine 5'-phosphate oxidase: pdxH (CHRYMOREF3P_1978).
- Pyridoxine <=> Pyridoxal. Pyridoxine + Oxygen <=> Pyridoxal + Hydrogen peroxide (R01711, EC 1.4.3.5). Catalysed by pyridoxamine 5'-phosphate oxidase: pdxH.
- L-Homoserine <=> O-Phospho-L-homoserine. ATP + L-Homoserine <=> ADP + O-Phospho-L-homoserine (R01771, EC 2.7.1.39). Catalysed by homoserine kinase: thrB (CHRYMOREF3P_2111).
- O-Phospho-L-homoserine <=> L-Threonine. O-Phospho-L-homoserine + H2O <=> L-Threonine + Orthophosphate (R01466, EC 4.2.3.1). Catalysed by threonine synthase: thrC (CHRYMOREF3P_2112).
- L-Threonine <=> Glycine. L-Threonine <=> Glycine + Acetaldehyde (R00751, EC 4.1.2.48). Catalysed by threonine aldolase: CHRYMOREF3P_0598.
- L-Homoserine <=> L-Aspartate 4-semialdehyde. L-Homoserine + NAD+ <=> L-Aspartate 4-semialdehyde + NADH + H+ (R01773, EC 1.1.1.3). Catalysed by bifunctional aspartokinase / homoserine dehydrogenase 1: CHRYMOREF3P_2110, CHRYMOREF3P_3427.
- L-Homoserine <=> L-Aspartate 4-semialdehyde. L-Homoserine + NADP+ <=> L-Aspartate 4-semialdehyde + NADPH + H+ (R01775, EC 1.1.1.3). Catalysed by bifunctional aspartokinase / homoserine dehydrogenase 1: CHRYMOREF3P_2110, CHRYMOREF3P_3427.
- L-Homoserine <=> O-Succinyl-L-homoserine. Succinyl-CoA + L-Homoserine <=> CoA + O-Succinyl-L-homoserine (R01777, EC 2.3.1.46). Catalysed by homoserine O-acetyltransferase/O-succinyltransferase: CHRYMOREF3P_3426.
- Pectin <=> Pectate. Pectin + n H2O <=> n Methanol + Pectate (R02362, EC 3.1.1.11). Catalysed by pectinesterase: CHRYMOREF3P_1159, CHRYMOREF3P_1167.
- Pectate <=> 4-(4-Deoxy-alpha-D-gluc-4-enuronosyl)-D-galacturonate. Pectate <=> 4-(4-Deoxy-alpha-D-gluc-4-enuronosyl)-D-galacturonate + Pectate (R02361, EC 4.2.2.2). Catalysed by pectate lyase: CHRYMOREF3P_1172.
- L-Rhamnose <=> L-Rhamnulose (R02437, EC 5.3.1.14). Catalysed by L-rhamnose isomerase / sugar isomerase: CHRYMOREF3P_1134.
- epsilon-Caprolactone <=> 6-Hydroxyhexanoic acid. epsilon-Caprolactone + H2O <=> 6-Hydroxyhexanoic acid (R03751, EC 3.1.1.17). Catalysed by gluconolactonase: CHRYMOREF3P_4418.
- LL-2,6-Diaminoheptanedioate <=> meso-2,6-Diaminoheptanedioate (R02735, EC 5.1.1.7). Catalysed by diaminopimelate epimerase: dapF (CHRYMOREF3P_4601).
- meso-2,6-Diaminoheptanedioate <=> L-Lysine. meso-2,6-Diaminoheptanedioate <=> L-Lysine + CO2 (R00451, EC 4.1.1.20). Catalysed by diaminopimelate decarboxylase: lysA (CHRYMOREF3P_2717).
- D-Allose 6-phosphate <=> D-Allulose 6-phosphate (R09030, EC 5.3.1.6). Catalysed by ribose 5-phosphate isomerase B: rpiB.
- 3-Hydroxy-3-(4-methylpent-3-en-1-yl)glutaryl-CoA <=> 7-Methyl-3-oxo-6-octenoyl-CoA. 3-Hydroxy-3-(4-methylpent-3-en-1-yl)glutaryl-CoA <=> 7-Methyl-3-oxo-6-octenoyl-CoA + Acetate (R08090, EC 4.1.3.4). Catalysed by hydroxymethylglutaryl-CoA lyase: CHRYMOREF3P_2974.
- 7-Methyl-3-oxo-6-octenoyl-CoA <=> 5-Methylhex-4-enoyl-CoA + Acetyl-CoA. 7-Methyl-3-oxo-6-octenoyl-CoA + CoA <=> 5-Methylhex-4-enoyl-CoA + Acetyl-CoA (R08091, EC 2.3.1.16). Catalysed by acetyl-CoA acyltransferase: fadA.
- 5-Methyl-3-oxo-4-hexenoyl-CoA <=> 3-Methylcrotonyl-CoA. 5-Methyl-3-oxo-4-hexenoyl-CoA + CoA <=> 3-Methylcrotonyl-CoA + Acetyl-CoA (R08095, EC 2.3.1.16). Catalysed by acetyl-CoA acyltransferase: fadA.
- O-Phospho-L-serine <=> 3-Phosphonooxypyruvate. O-Phospho-L-serine + 2-Oxoglutarate <=> 3-Phosphonooxypyruvate + L-Glutamate (R04173, EC 2.6.1.52). Catalysed by phosphoserine aminotransferase: serC (CHRYMOREF3P_4905).
- 2,3,4,5-Tetrahydrodipicolinate <=> (2S,4S)-4-Hydroxy-2,3,4,5-tetrahydrodipicolinate. 2,3,4,5-Tetrahydrodipicolinate + NAD+ + H2O <=> (2S,4S)-4-Hydroxy-2,3,4,5-tetrahydrodipicolinate + NADH + H+ (R04198, EC 1.17.1.8). Catalysed by 4-hydroxy-tetrahydrodipicolinate reductase: dapB (CHRYMOREF3P_4024).
- 2,3,4,5-Tetrahydrodipicolinate <=> (2S,4S)-4-Hydroxy-2,3,4,5-tetrahydrodipicolinate. 2,3,4,5-Tetrahydrodipicolinate + NADP+ + H2O <=> (2S,4S)-4-Hydroxy-2,3,4,5-tetrahydrodipicolinate + NADPH + H+ (R04199, EC 1.17.1.8). Catalysed by 4-hydroxy-tetrahydrodipicolinate reductase: dapB.
- 2,3,4,5-Tetrahydrodipicolinate <=> N-Succinyl-2-L-amino-6-oxoheptanedioate. Succinyl-CoA + 2,3,4,5-Tetrahydrodipicolinate + H2O <=> CoA + N-Succinyl-2-L-amino-6-oxoheptanedioate (R04365, EC 2.3.1.117). Catalysed by 2,3,4,5-tetrahydropyridine-2,6-dicarboxylate N-succinyltransferase: dapD (CHRYMOREF3P_0342).
- N-Succinyl-LL-2,6-diaminoheptanedioate <=> N-Succinyl-2-L-amino-6-oxoheptanedioate. N-Succinyl-LL-2,6-diaminoheptanedioate + 2-Oxoglutarate <=> N-Succinyl-2-L-amino-6-oxoheptanedioate + L-Glutamate (R04475, EC 2.6.1.17). Catalysed by acetylornithine/N-succinyldiaminopimelate aminotransferase: CHRYMOREF3P_1983, CHRYMOREF3P_4635.
- Chloroacetaldehyde <=> Chloroacetic acid. Chloroacetaldehyde + NAD+ + H2O <=> Chloroacetic acid + NADH + H+ (R05286, EC 1.2.1.3). Catalysed by aldehyde dehydrogenase (NAD+): aldH, mdlD, ald.
- trans-3-Chloro-2-propene-1-ol <=> trans-3-Chloroallyl aldehyde. trans-3-Chloro-2-propene-1-ol + NAD+ <=> trans-3-Chloroallyl aldehyde + NADH + H+ (R05233, EC 1.1.1.1). Catalysed by alcohol dehydrogenase, propanol-preferring: adhA.
- trans-3-Chloroallyl aldehyde <=> trans-3-Chloroacrylic acid. trans-3-Chloroallyl aldehyde + H2O <=> trans-3-Chloroacrylic acid + 2 H+ (R05237, EC 1.2.1.3). Catalysed by aldehyde dehydrogenase (NAD+): aldH, mdlD, ald.
- cis-3-Chloro-2-propene-1-ol <=> cis-3-Chloroallyl aldehyde. cis-3-Chloro-2-propene-1-ol + NAD+ <=> cis-3-Chloroallyl aldehyde + NADH + H+ (R05234, EC 1.1.1.1). Catalysed by alcohol dehydrogenase, propanol-preferring: adhA.
- cis-3-Chloroallyl aldehyde <=> cis-3-Chloroacrylic acid. cis-3-Chloroallyl aldehyde + H2O <=> cis-3-Chloroacrylic acid + 2 H+ (R05238, EC 1.2.1.3). Catalysed by aldehyde dehydrogenase (NAD+): aldH, mdlD, ald.
- Benzoylacetyl-CoA <=> Benzoyl-CoA. Benzoylacetyl-CoA + CoA <=> Benzoyl-CoA + Acetyl-CoA (R05506, EC 2.3.1.16). Catalysed by acetyl-CoA acyltransferase: fadA.
- 1-Hydroxymethylnaphthalene <=> 1-Naphthaldehyde. 1-Hydroxymethylnaphthalene + NAD+ <=> 1-Naphthaldehyde + NADH + H+ (R06917, EC 1.1.1.1). Catalysed by alcohol dehydrogenase, propanol-preferring: adhA.
- (2-Naphthyl)methanol <=> 2-Naphthaldehyde. (2-Naphthyl)methanol + NAD+ <=> 2-Naphthaldehyde + NADH + H+ (R06927, EC 1.1.1.1). Catalysed by alcohol dehydrogenase, propanol-preferring: adhA.
- 2-Aminoethylphosphonate <=> Phosphonoacetaldehyde. 2-Aminoethylphosphonate + Oxygen + H2O <=> Phosphonoacetaldehyde + Ammonia + Hydrogen peroxide (R13389, EC 1.5.3.27). Catalysed by 2-(methylaminoethyl)phosphonate oxidase: CHRYMOREF3P_2816.
- 3,24-Dioxocholest-4-en-26-oyl-CoA <=> 3-Oxochol-4-en-24-oyl-CoA. 3,24-Dioxocholest-4-en-26-oyl-CoA + CoA <=> 3-Oxochol-4-en-24-oyl-CoA + Propanoyl-CoA (R13467, EC 2.3.1.16). Catalysed by acetyl-CoA acyltransferase: fadA.
- 3,22-Dioxochol-4-en-24-oyl-CoA <=> 3-Oxopregnene-20-carboxyl-CoA. 3,22-Dioxochol-4-en-24-oyl-CoA + CoA <=> 3-Oxopregnene-20-carboxyl-CoA + Acetyl-CoA (R13471, EC 2.3.1.16). Catalysed by acetyl-CoA acyltransferase: fadA.
- 3-[(3aS,4S,5R,7aS)-5-Hydroxy-7a-methyl-1-oxooctahydro-1H-inden-4-yl]-3-oxopropanoyl-CoA <=> (3aS,4S,5R,7aS)-5-Hydroxy-7a-methyl-1-oxooctahydro-1H-indene-4-carboxyl-CoA + Acetyl-CoA. 3-[(3aS,4S,5R,7aS)-5-Hydroxy-7a-methyl-1-oxooctahydro-1H-inden-4-yl]-3-oxopropanoyl-CoA + CoA <=> (3aS,4S,5R,7aS)-5-Hydroxy-7a-methyl-1-oxooctahydro-1H-indene-4-carboxyl-CoA + Acetyl-CoA (R13479, EC 2.3.1.16). Catalysed by acetyl-CoA acyltransferase: fadA.
- 9-Carboxy-6-methyl-3,7-dioxononanoyl-CoA <=> 7-Carboxy-4-methyl-5-oxoheptanoyl-CoA. 9-Carboxy-6-methyl-3,7-dioxononanoyl-CoA + CoA <=> 7-Carboxy-4-methyl-5-oxoheptanoyl-CoA + Acetyl-CoA (R13483, EC 2.3.1.16). Catalysed by acetyl-CoA acyltransferase: fadA.

Other genes on the map:
- kduI (CHRYMOREF3P_1156): 5-keto 4-deoxyuronate isomerase [K01815; EC 5.3.1.17]
- kdgF (CHRYMOREF3P_1169): Pectin degradation protein KdgF [K26933; EC 4.2.99.25]

Modules complete in this genome:
- Pentose phosphate pathway (Pentose phosphate cycle) (M00004)
- Pentose phosphate pathway, oxidative phase, glucose-6P => ribulose-5P (M00006)
- Pentose phosphate pathway, non-oxidative phase, fructose-6P => ribose-5P (M00007)
- Galacturonate degradation, bacteria, galacturonate => pyruvate + glyceraldehyde-3P (M00631)
- CAM (Crassulacean acid metabolism), dark (M00168)
- Methylcitrate cycle (M00982)
